# 2-Oxocarboxylic acid metabolism - Tepidimonas taiwanensis
KEGG pathway ttw01210
Organism: Tepidimonas taiwanensis (Prokaryotes > Bacteria > Betaproteobacteria > Tepidimonas)
The steps and any description are KEGG's general ones. This genome's genes are matched to them by orthology.
Class: Pathway map

2-Oxocarboxylic acids, also called 2-oxo acids and alpha-keto acids, are the most elementary set of metabolites that includes pyruvate (2-oxopropanoate), 2-oxobutanoate, oxaloacetate (2-oxosuccinate) and 2-oxoglutarate. This diagram illustrates the architecture of chain extension and modification reaction modules for 2-oxocarboxylic acids. The chain extension module RM001 is a tricarboxylic pathway where acetyl-CoA derived carbon is used to extend the chain length by one. The chain modification modules RM002 (including RM032) and RM033, together with a reductive amination step (RC00006 or RC00036), generate basic and branched-chain amino acids, respectively. The modification module RM030 is used in the biosynthesis of glucosinolates, a class of plant secondary metabolites, for conversion to oxime followed by addition of thio-glucose moiety. Furthermore, the chain extension from 2-oxoadipate to 2-oxosuberate is followed by coenzyme B biosynthesis in methonogenic archaea.

## Valine/isoleucine biosynthesis, pyruvate => valine / 2-oxobutanoate => isoleucine (module M00019, complete in this genome)
1. Pyruvate => (S)-2-Acetolactate. (S)-2-Acetolactate + CO2 <=> 2 Pyruvate (R00226, EC 2.2.1.6). Catalysed by acetolactate synthase I/II/III large subunit: LCC91_04295; acetolactate synthase I/III small subunit: ilvN (LCC91_04300).
2. (S)-2-Acetolactate <=> 3-Hydroxy-3-methyl-2-oxobutanoic acid (R05071, EC 1.1.1.86). Catalysed by ketol-acid reductoisomerase: ilvC (LCC91_04305).
3. 3-Hydroxy-3-methyl-2-oxobutanoic acid => (R)-2,3-Dihydroxy-3-methylbutanoate. (R)-2,3-Dihydroxy-3-methylbutanoate + NADP+ <=> 3-Hydroxy-3-methyl-2-oxobutanoic acid + NADPH + H+ (R04440, EC 1.1.1.86). Catalysed by ketol-acid reductoisomerase: ilvC.
* Alternative to steps 2-3: (S)-2-Acetolactate => (R)-2,3-Dihydroxy-3-methylbutanoate. (R)-2,3-Dihydroxy-3-methylbutanoate + NADP+ <=> (S)-2-Acetolactate + NADPH + H+ (R04439, EC 1.1.1.86). Catalysed by ketol-acid reductoisomerase: ilvC.
4. (R)-2,3-Dihydroxy-3-methylbutanoate => 3-Methyl-2-oxobutanoic acid. (R)-2,3-Dihydroxy-3-methylbutanoate <=> 3-Methyl-2-oxobutanoic acid + H2O (R04441, EC 4.2.1.9). Catalysed by dihydroxy-acid dehydratase: ilvD (LCC91_09105).
5. 3-Methyl-2-oxobutanoic acid <=> L-Valine. L-Valine + 2-Oxoglutarate <=> 3-Methyl-2-oxobutanoic acid + L-Glutamate (R01214, EC 2.6.1.42). Catalysed by branched-chain amino acid aminotransferase: LCC91_07410.
6. New starting compound: 2-Oxobutanoate => (S)-2-Aceto-2-hydroxybutanoate. Pyruvate + 2-Oxobutanoate <=> (S)-2-Aceto-2-hydroxybutanoate + CO2 (R08648, EC 2.2.1.6). Catalysed by acetolactate synthase I/II/III large subunit: LCC91_04295; acetolactate synthase I/III small subunit: ilvN.
7. (S)-2-Aceto-2-hydroxybutanoate <=> (R)-3-Hydroxy-3-methyl-2-oxopentanoate (R05069, EC 1.1.1.86). Catalysed by ketol-acid reductoisomerase: ilvC.
8. (R)-3-Hydroxy-3-methyl-2-oxopentanoate => (R)-2,3-Dihydroxy-3-methylpentanoate. (R)-2,3-Dihydroxy-3-methylpentanoate + NADP+ <=> (R)-3-Hydroxy-3-methyl-2-oxopentanoate + NADPH + H+ (R05068, EC 1.1.1.86). Catalysed by ketol-acid reductoisomerase: ilvC.
9. (R)-2,3-Dihydroxy-3-methylpentanoate => (S)-3-Methyl-2-oxopentanoic acid. (R)-2,3-Dihydroxy-3-methylpentanoate <=> (S)-3-Methyl-2-oxopentanoic acid + H2O (R05070, EC 4.2.1.9). Catalysed by dihydroxy-acid dehydratase: ilvD.
10. (S)-3-Methyl-2-oxopentanoic acid <=> L-Isoleucine. L-Isoleucine + 2-Oxoglutarate <=> (S)-3-Methyl-2-oxopentanoic acid + L-Glutamate (R02199, EC 2.6.1.42). Catalysed by branched-chain amino acid aminotransferase: LCC91_07410.

## Citrate cycle, first carbon oxidation, oxaloacetate => 2-oxoglutarate (module M00010, complete in this genome)
1. Oxaloacetate + Acetyl-CoA => Citrate. Citrate + CoA <=> Acetyl-CoA + H2O + Oxaloacetate (R00351, EC 2.3.3.1). Catalysed by citrate synthase: gltA (LCC91_09675).
2. Citrate => Isocitrate. Citrate <=> cis-Aconitate + H2O (R01325, EC 4.2.1.3). Catalysed by aconitate hydratase 2 / 2-methylisocitrate dehydratase: acnB (LCC91_09630). Then: Isocitrate <=> cis-Aconitate + H2O (R01900, EC 4.2.1.3). Catalysed by aconitate hydratase 2 / 2-methylisocitrate dehydratase: acnB. Alternatively: Citrate <=> Isocitrate (R01324, EC 4.2.1.3). Catalysed by aconitate hydratase 2 / 2-methylisocitrate dehydratase: acnB.
3. Isocitrate => 2-Oxoglutarate. Isocitrate + NADP+ <=> Oxalosuccinate + NADPH + H+ (R01899, EC 1.1.1.42). Catalysed by isocitrate dehydrogenase: icd (LCC91_02225). Then: Oxalosuccinate <=> 2-Oxoglutarate + CO2 (R00268, EC 1.1.1.42). Catalysed by isocitrate dehydrogenase: icd. Alternatively: Isocitrate + NADP+ <=> 2-Oxoglutarate + CO2 + NADPH + H+ (R00267, EC 1.1.1.42). Catalysed by isocitrate dehydrogenase: icd.

## Ornithine biosynthesis, glutamate => ornithine (module M00028, complete in this genome)
1. L-Glutamate => N-Acetyl-L-glutamate. Acetyl-CoA + L-Glutamate <=> CoA + N-Acetyl-L-glutamate (R00259, EC 2.3.1.1). Catalysed by glutamate N-acetyltransferase / amino-acid N-acetyltransferase: argJ (LCC91_08025); amino-acid N-acetyltransferase: argA (LCC91_06255).
2. N-Acetyl-L-glutamate => N-Acetyl-L-glutamate 5-phosphate. ATP + N-Acetyl-L-glutamate <=> ADP + N-Acetyl-L-glutamate 5-phosphate (R02649, EC 2.7.2.8). Catalysed by acetylglutamate kinase: argB (LCC91_07470).
3. N-Acetyl-L-glutamate 5-phosphate => N-Acetyl-L-glutamate 5-semialdehyde. N-Acetyl-L-glutamate 5-semialdehyde + Orthophosphate + NADP+ <=> N-Acetyl-L-glutamate 5-phosphate + NADPH + H+ (R03443, EC 1.2.1.38). Catalysed by N-acetyl-gamma-glutamyl-phosphate reductase: argC (LCC91_00720).
4. N-Acetyl-L-glutamate 5-semialdehyde => N-Acetylornithine. N-Acetylornithine + 2-Oxoglutarate <=> N-Acetyl-L-glutamate 5-semialdehyde + L-Glutamate (R02283, EC 2.6.1.11). Catalysed by acetylornithine/N-succinyldiaminopimelate aminotransferase: LCC91_02375.
5. N-Acetylornithine => L-Ornithine. N-Acetylornithine + L-Glutamate <=> L-Ornithine + N-Acetyl-L-glutamate (R02282, EC 2.3.1.35). Catalysed by glutamate N-acetyltransferase / amino-acid N-acetyltransferase: argJ.

## Leucine biosynthesis, 2-oxoisovalerate => 2-oxoisocaproate (module M00432, complete in this genome)
1. 3-Methyl-2-oxobutanoic acid + Acetyl-CoA => alpha-Isopropylmalate. alpha-Isopropylmalate + CoA <=> Acetyl-CoA + 3-Methyl-2-oxobutanoic acid + H2O (R01213, EC 2.3.3.13). Catalysed by 2-isopropylmalate synthase: LCC91_04315.
2. alpha-Isopropylmalate => (2R,3S)-3-Isopropylmalate. alpha-Isopropylmalate <=> 2-Isopropylmaleate + H2O (R03968, EC 4.2.1.33). Catalysed by 3-isopropylmalate/(R)-2-methylmalate dehydratase large subunit: leuC (LCC91_09680); 3-isopropylmalate/(R)-2-methylmalate dehydratase small subunit: leuD (LCC91_09690). Then: (2R,3S)-3-Isopropylmalate <=> 2-Isopropylmaleate + H2O (R04001, EC 4.2.1.33). Catalysed by 3-isopropylmalate/(R)-2-methylmalate dehydratase large subunit: leuC; 3-isopropylmalate/(R)-2-methylmalate dehydratase small subunit: leuD.
3. (2R,3S)-3-Isopropylmalate => 4-Methyl-2-oxopentanoate. (2R,3S)-3-Isopropylmalate + NAD+ <=> (2S)-2-Isopropyl-3-oxosuccinate + NADH + H+ (R04426, EC 1.1.1.85). Catalysed by 3-isopropylmalate dehydrogenase: leuB (LCC91_09695). Then: 4-Methyl-2-oxopentanoate + CO2 <=> (2S)-2-Isopropyl-3-oxosuccinate (R01652). Non-enzymatic.

## Isoleucine biosynthesis, pyruvate => 2-oxobutanoate (module M00535, partly present)
1. Pyruvate => (R)-2-Methylmalate. Reaction R07399. No gene is listed for this step.
2. (R)-2-Methylmalate => 2-Methylmaleate. (R)-2-Methylmalate <=> 2-Methylmaleate + H2O (R03896, EC 4.2.1.35). Catalysed by 3-isopropylmalate/(R)-2-methylmalate dehydratase large subunit: leuC; 3-isopropylmalate/(R)-2-methylmalate dehydratase small subunit: leuD.
3. 2-Methylmaleate => D-erythro-3-Methylmalate. 2-Methylmaleate + H2O <=> D-erythro-3-Methylmalate (R03898, EC 4.2.1.35). Catalysed by 3-isopropylmalate/(R)-2-methylmalate dehydratase large subunit: leuC; 3-isopropylmalate/(R)-2-methylmalate dehydratase small subunit: leuD.
4. D-erythro-3-Methylmalate => 2-Oxobutanoate. 2-Oxobutanoate + CO2 + NADH + H+ <=> D-erythro-3-Methylmalate + NAD+ (R00994, EC 1.1.1.85). Catalysed by 3-isopropylmalate dehydrogenase: leuB.

## Further reactions
* L-Aspartate => 4-Phospho-L-aspartate. ATP + L-Aspartate <=> ADP + 4-Phospho-L-aspartate (R00480, EC 2.7.2.4). Catalysed by aspartate kinase: LCC91_02165.
* 4-Phospho-L-aspartate => L-Aspartate 4-semialdehyde. L-Aspartate 4-semialdehyde + Orthophosphate + NADP+ <=> 4-Phospho-L-aspartate + NADPH + H+ (R02291, EC 1.2.1.11). Catalysed by aspartate-semialdehyde dehydrogenase: asd (LCC91_09705).
* 2-Oxoglutarate <=> L-Glutamate. L-Alanine + 2-Oxoglutarate <=> Pyruvate + L-Glutamate (R00258, EC 2.6.1.2). Catalysed by alanine-synthesizing transaminase: LCC91_03835.
* 2-Oxoglutarate => Succinyl-CoA. 2-Oxoglutarate + CoA + NAD+ <=> Succinyl-CoA + CO2 + NADH + H+ (R08549, EC 1.2.1.105). Catalysed by 2-oxoglutarate dehydrogenase E1 component: LCC91_05410; dihydrolipoyl dehydrogenase: lpdA (LCC91_05400), lpdA (LCC91_05740); 2-oxoglutarate dehydrogenase E2 component (dihydrolipoamide succinyltransferase): odhB (LCC91_05405).
* 2-Oxoadipate => Glutaryl-CoA. 2-Oxoadipate + CoA + NAD+ <=> Glutaryl-CoA + CO2 + NADH + H+ (R01933, EC 1.2.1.-). Catalysed by dihydrolipoyl dehydrogenase: lpdA; 2-oxoglutarate dehydrogenase E2 component (dihydrolipoamide succinyltransferase): odhB.
* 2-Oxoadipate <=> L-2-Aminoadipate. L-2-Aminoadipate + 2-Oxoglutarate <=> 2-Oxoadipate + L-Glutamate (R01939, EC 2.6.1.39). Catalysed by 2-aminoadipate transaminase: LCC91_04345.
* Pyruvate => Acetyl-CoA. Pyruvate + CoA + NAD+ <=> Acetyl-CoA + CO2 + NADH + H+ (R00209, EC 1.2.1.104). Catalysed by pyruvate dehydrogenase E1 component: aceE (LCC91_05750); dihydrolipoyl dehydrogenase: lpdA; pyruvate dehydrogenase E2 component (dihydrolipoyllysine-residue acetyltransferase): LCC91_05745.
* 3-Methyl-2-oxobutanoic acid => 2-Methylpropanoyl-CoA. 3-Methyl-2-oxobutanoic acid + CoA + NAD+ <=> 2-Methylpropanoyl-CoA + CO2 + NADH + H+ (R01210, EC 1.2.1.25). Catalysed by dihydrolipoyl dehydrogenase: lpdA.
* 2-Oxobutanoate <=> (S)-2-Aminobutanoate. (S)-2-Aminobutanoate + 2-Oxoglutarate <=> 2-Oxobutanoate + L-Glutamate (R10991, EC 2.6.1.42). Catalysed by branched-chain amino acid aminotransferase: LCC91_07410.
* (S)-3-Methyl-2-oxopentanoic acid => (S)-2-Methylbutanoyl-CoA. (S)-3-Methyl-2-oxopentanoic acid + CoA + NAD+ <=> (S)-2-Methylbutanoyl-CoA + CO2 + NADH + H+ (R03171, EC 1.2.1.25). Catalysed by dihydrolipoyl dehydrogenase: lpdA.
* alpha-Isopropylmalate => (2R,3S)-3-Isopropylmalate. (2R,3S)-3-Isopropylmalate <=> alpha-Isopropylmalate (R10170, EC 4.2.1.33). Catalysed by 3-isopropylmalate/(R)-2-methylmalate dehydratase large subunit: leuC; 3-isopropylmalate/(R)-2-methylmalate dehydratase small subunit: leuD.
* (2R,3S)-3-Isopropylmalate => 4-Methyl-2-oxopentanoate. (2R,3S)-3-Isopropylmalate + NAD+ <=> 4-Methyl-2-oxopentanoate + CO2 + NADH + H+ (R10052, EC 1.1.1.85). Catalysed by 3-isopropylmalate dehydrogenase: leuB.
* 4-Methyl-2-oxopentanoate <=> L-Leucine. L-Leucine + 2-Oxoglutarate <=> 4-Methyl-2-oxopentanoate + L-Glutamate (R01090, EC 2.6.1.42). Catalysed by branched-chain amino acid aminotransferase: LCC91_07410.
* 4-Methyl-2-oxopentanoate => 3-Methylbutanoyl-CoA. 4-Methyl-2-oxopentanoate + CoA + NAD+ <=> 3-Methylbutanoyl-CoA + CO2 + NADH + H+ (R01651, EC 1.2.1.25). Catalysed by dihydrolipoyl dehydrogenase: lpdA.
* L-Alanine <=> Pyruvate. L-Alanine + Glyoxylate <=> Pyruvate + Glycine (R00369, EC 2.6.1.-). Catalysed by 2-aminoadipate transaminase: LCC91_04345.
* 2-(2'-Methylthio)ethylmalic acid <=> 3-(2'-Methylthio)ethylmalic acid (R08620, EC 4.2.1.170). Catalysed by 3-isopropylmalate/(R)-2-methylmalate dehydratase large subunit: leuC.
* Links 2-Oxo-5-methylthiopentanoic acid and Homomethionine. 2-Oxo-5-methylthiopentanoic acid + L-Amino acid <=> Homomethionine + 2-Oxo acid (R08622, EC 2.6.1.-). Catalysed by branched-chain amino acid aminotransferase: LCC91_07410.
* 2-(3'-Methylthio)propylmalic acid <=> 3-(3'-Methylthio)propylmalic acid (R08624, EC 4.2.1.170). Catalysed by 3-isopropylmalate/(R)-2-methylmalate dehydratase large subunit: leuC.
* Links 2-Oxo-6-methylthiohexanoic acid and Dihomomethionine. 2-Oxo-6-methylthiohexanoic acid + L-Amino acid <=> Dihomomethionine + 2-Oxo acid (R08626, EC 2.6.1.-). Catalysed by branched-chain amino acid aminotransferase: LCC91_07410.
* 2-(4'-Methylthio)butylmalic acid <=> 3-(4'-Methylthio)butylmalic acid (R08628, EC 4.2.1.170). Catalysed by 3-isopropylmalate/(R)-2-methylmalate dehydratase large subunit: leuC.
* 2-(5'-Methylthio)pentylmalic acid <=> 3-(5'-Methylthio)pentylmalic acid (R08634, EC 4.2.1.170). Catalysed by 3-isopropylmalate/(R)-2-methylmalate dehydratase large subunit: leuC.
* 2-(6'-Methylthio)hexylmalic acid <=> 3-(6'-Methylthio)hexylmalic acid (R08641, EC 4.2.1.170). Catalysed by 3-isopropylmalate/(R)-2-methylmalate dehydratase large subunit: leuC.
* 2-(7'-Methylthio)heptylmalic acid <=> 3-(7'-Methylthio)heptylmalic acid (R08645, EC 4.2.1.170). Catalysed by 3-isopropylmalate/(R)-2-methylmalate dehydratase large subunit: leuC.

## Modules complete in this genome
* Valine/isoleucine biosynthesis, pyruvate => valine / 2-oxobutanoate => isoleucine (M00019)
* Ornithine biosynthesis, glutamate => ornithine (M00028)
* Citrate cycle, first carbon oxidation, oxaloacetate => 2-oxoglutarate (M00010)
* Citrate cycle, second carbon oxidation, 2-oxoglutarate => oxaloacetate (M00011)
* Leucine biosynthesis, 2-oxoisovalerate => 2-oxoisocaproate (M00432)
* Pyruvate oxidation, pyruvate => acetyl-CoA (M00307)

## Related pathways
* Citrate cycle (TCA cycle); Arginine biosynthesis; Alanine, aspartate and glutamate metabolism; Glycine, serine and threonine metabolism; Cysteine and methionine metabolism; Valine, leucine and isoleucine biosynthesis; Lysine biosynthesis; Lysine degradation; Pyruvate metabolism; Propanoate metabolism; Methane metabolism
